Sulfur metabolism in Salmonella enterica subsp enterica serovar Montevideo str 42N
Subsystem of AGORA2 Salmonella enterica subsp enterica serovar Montevideo str 42N, a genome-scale metabolic model of Salmonella enterica subsp enterica serovar Montevideo str 42N, version 2.01. It holds 13 reactions and 21 genes.

1. S-Alkyl-L-cysteine S-oxide alkyl-sulfenate-lyase
   S-Alkyl-L-cysteine S-oxide ⇌ 2-aminoacrylic acid + Alkyl sulfenate  (cytosol)
   Genes: WP_000130275.1 or SEEM42N_RS26420

2. Adenosine phosphosulfate reductase (Menaquinol), EC 1.8.4.8
   Menaquinol 8 + Phosphoadenosine phosphosulfate → 2 proton + Menaquinone 8 + adenosine 3,5-bismonophosphate(4-) + Sulfite  (cytosol)
   Genes: 763921.3.3305_12.peg

3. 3-Phosphoadenylylsulfate:triglucosyl-1-O-alkyl-2-O-acylglycerol 6-sulfotransferase
   alpha-D-Glucosyl-1,6-alpha-D-glucosyl-1,6-alpha-D-glucosyl-1,3-1-O- alkyl-2-O-acylglycerol + Phosphoadenosine phosphosulfate ⇌ 6-Sulfo-alpha-D-glucosyl-1,6-alpha-D-glucosyl-1,6-alpha-D-glucosyl- 1,3-1-O-alkyl-2-O-acylglycerol + proton + adenosine 3,5-bismonophosphate(4-)  (cytosol)
   Genes: WP_000899650.1 or WP_000460265.1

4. sulfite reductase (NADPH2), EC 1.8.1.2
   5 proton + 3 Nicotinamide adenine dinucleotide phosphate - reduced + Sulfite → 3 Water + Hydrogen sulfide + 3 Nicotinamide adenine dinucleotide phosphate  (cytosol)
   Genes: 763921.3.3303_15.peg or 763921.3.3304_14.peg

5. Thiosulfate thiol sulfurtransferase
   2 Reduced glutathione + thiosulfate(2-) ⇌ Oxidized glutathione + Hydrogen sulfide + Sulfite  (cytosol)
   Genes: WP_000143859.1

6. Thiosulfate Sulfurtransferase, EC 2.8.1.1
   hydrogen cyanide + thiosulfate(2-) ⇌ proton + Sulfite + thiocyanate  (cytosol)
   Genes: SEEM42N_RS44280

7. thiol-containing-reductant:hydroperoxide oxidoreductase
   2 Aryl thiol + Hydroperoxide ⇌ Water + alcohol + Oxidized thiol-containing reductant (R-S-S-R)  (cytosol)
   Genes: WP_001068686.1 or WP_000152317.1

8. 2-mercaptoethanesulfonate,acetoacetate:NADP+ oxidoreductase
   Acetoacetate + Coenzyme M + Nicotinamide adenine dinucleotide phosphate ⇌ Carbon dioxide + Nicotinamide adenine dinucleotide phosphate - reduced + 2-(2-Oxopropylthio)ethanesulfonate  (cytosol)
   Genes: WP_000537406.1

9. S-Methyl-3-phospho-1-thio-D-glycerate phosphohydrolase
   Water + S-Methyl-3-phospho-1-thio-D-glycerate ⇌ proton + S-Methyl-1-thio-D-glycerate + hydrogenphosphate  (cytosol)
   Genes: SEEM42N_RS44460 or WP_000359652.1

10. Sulfoacetaldehyde acetyltransferase, EC 2.3.3.15
   hydrogenphosphate + Sulfoacetaldehyde → Acetyl phosphate + proton + Sulfite  (cytosol)
   Genes: WP_000618637.1 or SEEM42N_RS25190

11. Sulfate adenyltransferase, EC 2.7.7.4
   ATP + GTP + Water + sulfate → 5-adenylyl sulfate(2-) + GDP + hydrogenphosphate + Diphosphate  (cytosol)
   Genes: SEEM42N_RS39815 and (SEEM42N_RS39810 or WP_000372384.1)

12. AMP,sulfite:thioredoxin-disulfide oxidoreductase(adenosine-5-phosphosulfate-forming), EC 1.8.4.10
   Water + Phosphoadenosine phosphosulfate + Reduced thioredoxin → AMP + 2 proton + hydrogenphosphate + Sulfite + Oxidized thioredoxin  (cytosol)
   Genes: unknown gene and SEEM42N_RS39760

13. Thioredoxin reductase (EC 1.8.1.9)
   proton + Nicotinamide adenine dinucleotide phosphate - reduced + Oxidized thioredoxin ⇌ Nicotinamide adenine dinucleotide phosphate + Reduced thioredoxin  (cytosol)
   Genes: SEEM42N_RS34430